Phospholipid Biosynthesis CL(10:0/16:1(9Z)/10:0/16:1(9Z)) (SMP0560917)

Organism: Haemophilus haemolyticus M19501
Category: Metabolite Pathway / Metabolic
Propagated by homology from SMP0001767

Description:
Phospholipids are membrane components in E. coli. The major phospholipids of E. coli are phosphatidylethanolamine, phosphatidylglycerol, and cardiolipin. All phospholipids contain sn-glycerol-3-phosphate esterified with fatty acids at the sn-1 and sn-2 positions. The reaction starts from a glycerone phosphate (dihydroxyacetone phosphate) produced in glycolysis. The glycerone phosphate is transformed into an sn-glycerol 3-phosphate (glycerol 3 phosphate) by NADPH-driven glycerol-3-phosphate dehydrogenase. sn-Glycerol 3-phosphate is transformed to a 1-acyl-sn-glycerol 3-phosphate (lysophosphatidic acid). This can be achieved by an sn-glycerol-3-phosphate acyltransferase that interacts either with a long-chain acyl-CoA or with an acyl-[acp]. The 1-acyl-sn-glycerol 3-phosphate is transformed into a 1,2-diacyl-sn-glycerol 3-phosphate (phosphatidic acid) through a 1-acylglycerol-3-phosphate O-acyltransferase. This compound is then converted into a CPD-diacylglycerol through a CTP phosphatidate cytididyltransferase. CPD-diacylglycerol can be transformed either into an L-1-phosphatidylserine or an L-1-phosphatidylglycerol-phosphate through a phosphatidylserine synthase or a phosphatidylglycerophosphate synthase, respectively. The L-1-phosphatidylserine transforms into L-1-phosphatidylethanolamine through a phosphatidylserine decarboxylase. On the other hand, L-1-phosphatidylglycerol-phosphate gets transformed into an L-1-phosphatidyl-glycerol through a phosphatidylglycerophosphatase. These 2 products combine to produce a cardiolipin and an ethanolamine. The L-1 phosphatidyl-glycerol can also interact with cardiolipin synthase resulting in a glycerol and a cardiolipin.